D-Glutamine and D-glutamate metabolism in Metapseudomonas resinovorans NBRC 106553
Subsystem of KBase model GCF_000412695.1, a genome-scale metabolic model of Metapseudomonas resinovorans NBRC 106553. It holds 3 reactions and 3 genes.
The model file names no subsystems; reactions are grouped by the subsystem or pathway that their identifiers have in BiGG, VMH, KEGG or MetaCyc, so a group may be only a fragment of its pathway.

- ATP + L-Alanine + UDP-MurNAc => ADP + Phosphate + H+ + UDP-N-acetylmuramoyl-L-alanine in the cytosol. UDP-N-acetylmuramate:L-alanine ligase (ADP-forming) (EC 6.3.2.8), encoded by PCA10_RS05355.
- ATP + D-Glutamate + UDP-N-acetylmuramoyl-L-alanine => ADP + Phosphate + H+ + UDP-N-acetylmuramoyl-L-alanyl-D-glutamate in the cytosol. UDP-N-acetylmuramoyl-L-alanine:D-glutamate ligase(ADP-forming) (EC 6.3.2.9), encoded by PCA10_RS05340.
- L-Glutamate <=> D-Glutamate in the cytosol. glutamate racemase (EC 5.1.1.3), encoded by PCA10_RS23970.

Genes: PCA10_RS05355, PCA10_RS05340, PCA10_RS23970